GFM_MEintmetabat11576_SEED_model (celawson87/reverseEcology): Arginine and proline metabolism
Organism: an organism or community that the file does not name
8 reactions and 10 genes.
The model file names no subsystems; reactions are grouped by the subsystem or pathway that their identifiers have in BiGG, VMH, KEGG or MetaCyc, so a group may be only a fragment of its pathway.

1. L-Proline:NAD+ 5-oxidoreductase (rxn00929_c0), EC 1.5.1.2
   L-Proline + NAD ⇌ H+ + NADH + 1-Pyrroline-5-carboxylate  (cytosol_0)
   Genes: kb|g.236129.CDS.139

2. L-Proline:NADP+ 5-oxidoreductase (rxn00931_c0), EC 1.5.1.2
   NADP + L-Proline ⇌ H+ + 1-Pyrroline-5-carboxylate + NADPH  (cytosol_0)
   Genes: kb|g.236129.CDS.139

3. N-Carbamoylputrescine amidohydrolase (rxn00853_c0), EC 3.5.1.53
   2 H+ + H2O + N-Carbamoylputrescine → Putrescine + NH3 + CO2  (cytosol_0)
   Genes: kb|g.236129.CDS.1086

4. ATP:L-glutamate 5-phosphotransferase (rxn00179_c0), EC 2.7.2.11
   H+ + ATP + L-Glutamate ⇌ L-Glutamyl 5-phosphate + ADP  (cytosol_0)
   Genes: kb|g.236129.CDS.885

5. Urea-1-carboxylate amidohydrolase (rxn00002_c0), EC 3.5.1.54
   3 H+ + Allophanate + H2O → 2 NH3 + 2 CO2  (cytosol_0)
   Genes: kb|g.236129.CDS.309 and kb|g.236129.CDS.308

6. 4-Aminobutyraldehyde:NAD+ oxidoreductase (rxn01459_c0), EC 1.2.1.3
   4-Aminobutanal + NADP + H2O → 2 H+ + GABA + NADPH  (cytosol_0)
   Genes: kb|g.236129.CDS.1223 or kb|g.236129.CDS.1163 or kb|g.236129.CDS.1166 or kb|g.236129.CDS.220

7. 4-aminobutanal:NAD+ 1-oxidoreductase (rxn01851_c0), EC 1.2.1.3
   4-Aminobutanal + H2O + NAD → 2 H+ + NADH + GABA  (cytosol_0)
   Genes: kb|g.236129.CDS.1129 or (kb|g.236129.CDS.1223 or kb|g.236129.CDS.1163 or kb|g.236129.CDS.1166 or kb|g.236129.CDS.220)

8. L-glutamate 5-semialdehyde dehydratase (spontaneous) (rxn02374_c0)
   L-Glutamate5-semialdehyde → H+ + H2O + 1-Pyrroline-5-carboxylate  (cytosol_0)
   Genes: unknown gene